Folate biosynthesis in Mycobacterium leprae (strain Br4923)
Subsystem of Path2Models BMID000000141453, a genome-scale metabolic model of Mycobacterium leprae (strain Br4923). It holds 21 reactions and 18 genes.
The model assigns no subsystems; reactions are grouped by the KEGG pathway of their KEGG reaction, so a group may be only a fragment of its pathway. Arrows are two-way because the pipeline did not curate directions.

reaction | equation | compartment | EC | gene rule | PMID
MNXR14999_i: dihydrofolate:NAD+ oxidoreductase | H(+) + NADH(2-) + folate ⇌ dihydrofolate(2-) + NAD(+) | intracellular | 1.5.1.3 | MLBr_01518 | -
MNXR14705_i: 5,6,7,8-tetrahydrofolate:NAD+ oxidoreductase | H(+) + NADH(2-) + dihydrofolate(2-) ⇌ (6S)-5,6,7,8-tetrahydrofolate + NAD(+) | intracellular | 1.5.1.3 | MLBr_01518 | -
MNXR14706_i: 5,6,7,8-tetrahydrofolate:NAD+ oxidoreductase | 2 H(+) + 2 NADH(2-) + folate ⇌ (6S)-5,6,7,8-tetrahydrofolate + 2 NAD(+) | intracellular | 1.5.1.3 | MLBr_01518 | -
MNXR1561_i: 5,6,7,8-tetrahydrofolate:NADP+ oxidoreductase | H(+) + dihydrofolate(2-) + NADPH ⇌ NADP(+) + (6S)-5,6,7,8-tetrahydrofolate | intracellular | 1.5.1.3 | MLBr_01518 or MetaCyc_GJP6_1550_MONOMER | -
MNXR2269_i: dihydrofolate:NADP+ oxidoreductase | H(+) + NADPH + folate ⇌ dihydrofolate(2-) + NADP(+) | intracellular | 1.5.1.3 | MLBr_01518 | -
MNXR32670_i: 7,8-dihydropteroate:L-glutamate ligase (ADP-forming) | H(+) + dihydrofolate(2-) + ADP + phosphate ⇌ ATP + L-glutamate + 7,8-dihydropteroate | intracellular | 6.3.2.12, 6.3.2.17 | MLBr_01471 or MetaCyc_GJP6_1500_MONOMER | -
MNXR55231_i: 2-amino-4-hydroxy-6-hydroxymethyl-7,8-dihydropteridine-diphosphate:4-aminobenzoate 2-amino-4-hydroxydihydropteridine-6-methenyltransferase | 2-Amino-4-hydroxy-6-hydroxymethyl-7,8-dihydropteridine diphosphate + 4-aminobenzoate ⇌ diphosphate(3-) + 7,8-dihydropteroate | intracellular | 2.5.1.15 | MLBr_00224 or MLBr_01063 or MetaCyc_GJP6_1080_MONOMER or MetaCyc_GJP6_232_MONOMER | -
MNXR1587_i: 2-amino-4-hydroxy-6-hydroxymethyl-7,8-dihydropteridine:4-aminobenzoate 2-amino-4-hydroxydihydropteridine-6-methenyltransferase | H2O + 7,8-dihydropteroate ⇌ 4-aminobenzoate + 2-amino-6-(hydroxymethyl)-7,8-dihydropteridin-4-ol | intracellular | 2.5.1.15 | MLBr_00224 or MLBr_01063 | -
MNXR55638_i: ATP:2-amino-4-hydroxy-6-hydroxymethyl-7,8-dihydropteridine 6'-pyrophosphotransferase | H(+) + 2-Amino-4-hydroxy-6-hydroxymethyl-7,8-dihydropteridine diphosphate + AMP ⇌ ATP + 2-amino-6-(hydroxymethyl)-7,8-dihydropteridin-4-ol | intracellular | 2.7.6.3 | MLBr_00226 or MetaCyc_GJP6_234_MONOMER | -
MNXR1567_i: 2-amino-4-hydroxy-6-(D-erythro-1,2,3-trihydroxypropyl)-7,8-dihydropteridine glycolaldehyde-lyase | 7,8-dihydroneopterin ⇌ glycolaldehyde + 2-amino-6-(hydroxymethyl)-7,8-dihydropteridin-4-ol | intracellular | 4.1.2.25 | MLBr_00225 or MetaCyc_GJP6_233_MONOMER | -
MNXR467_i: 4-amino-4-deoxychorismate pyruvate-lyase | H(+) + pyruvate + 4-aminobenzoate ⇌ 4-amino-4-deoxychorismate(1-) | intracellular | 4.1.3.38 | - | -
MNXR30623_i: chorismate:L-glutamine aminotransferase | chorismate(2-) + L-glutamine zwitterion ⇌ 4-amino-4-deoxychorismate(1-) + L-glutamate | intracellular | 2.6.1.85 | MLBr_00015 or MLBr_00236 or MetaCyc_GJP6_17_MONOMER or MetaCyc_GJP6_244_MONOMER or MetaCyc_GJP6_486_MONOMER | -
MNXR36005_i: Tetrahydrofolyl-[Glu](n):L-glutamate gamma-ligase (ADP-forming) | Tetrahydrofolyl-[Glu](n) + ATP + L-glutamate ⇌ Tetrahydrofolyl-[Glu](n) + ADP + phosphate | intracellular | 6.3.2.17 | MLBr_01471 | -
MNXR55940_i: Tetrahydrofolate:L-glutamate gamma-ligase (ADP-forming) | ATP + (6S)-5,6,7,8-tetrahydrofolate + L-glutamate ⇌ a tetrahydrofolate-glutamate + ADP + phosphate | intracellular | 6.3.2.17 | MLBr_01471 | -
MNXR1717_i: R04638 | H2O + 7,8-dihydroneopterin 3'-triphosphate(4-) ⇌ H(+) + diphosphate(3-) + 7,8-dihydroneopterin 3'-phosphate(2-) | intracellular | 3.6.1.-, 3.6.1.n4 | - | -
MNXR1716_i: R04621 | phosphate + 7,8-dihydroneopterin ⇌ 7,8-dihydroneopterin 3'-phosphate(2-) + H2O | intracellular | 3.6.1.- | - | -
MNXR14707_i: 5,6,7,8-tetrahydrofolate:NADP+ oxidoreductase | 2 H(+) + 2 NADPH + folate ⇌ 2 NADP(+) + (6S)-5,6,7,8-tetrahydrofolate | intracellular | 1.5.1.3 | MLBr_01518 | -
MNXR59688_i: 2-Amino-4-hydroxy-6-(erythro-1,2,3-trihydroxypropyl) dihydropteridine triphosphate hydrolase | H(+) + H2O + 7,8-dihydroneopterin 3'-triphosphate(4-) ⇌ 2,5-Diamino-6-(5'-triphosphoryl-3',4'-trihydroxy-2'-oxopentyl)- amino-4-oxopyrimidine | intracellular | 3.5.4.16 | MLBr_00223 | -
MNXR59765_i: 2,5-Diaminopyrimidine nucleoside triphosphate mutase | H(+) + triaminopyrimidine triphosphate ⇌ 2,5-Diamino-6-(5'-triphosphoryl-3',4'-trihydroxy-2'-oxopentyl)- amino-4-oxopyrimidine | intracellular | 3.5.4.16 | MLBr_00223 | -
MNXR59148_i: GTP 8,9-hydrolase | H(+) + H2O + GTP ⇌ Formamidopyrimidine nucleoside triphosphate | intracellular | 3.5.4.16 | MLBr_00223 | -
MNXR59764_i: formamidopyrimidine nucleoside triphosphate amidohydrolase | H2O + Formamidopyrimidine nucleoside triphosphate ⇌ 2 H(+) + formate + triaminopyrimidine triphosphate | intracellular | 3.5.4.16 | MLBr_00223 | -